sulfur assimilation in an organism or community that the file does not name
Subsystem of Model Exported from COBRA Toolbox (emilpaulitz/PCM), a genome-scale metabolic model of an organism or community that the file does not name. It holds 7 reactions and 7 genes.

reaction | equation | compartment | EC | gene rule | PMID
APSR_h_EXP_1: APS reductase | 2 Glutathione + Adenosine 5-phosphosulfate + 1.40556 prot_G00068 → Adenosine 5-monophosphate + 2 H+, proton + Sulfite + Glutathione disulfide | chloroplast | 1.8.4.9 | ATYo_0_1G55260 | -
ATPSL_h_EXP_1: ATP sulfurylase | Adenosine 5-triphosphate + H+, proton + Sulfate + 5.67206 prot_G00706 → Diphosphate, Pyrophosphate + Adenosine 5-phosphosulfate | chloroplast | 2.7.7.4 | ATYo_0_3G32050 | -
APSR_h_EXP_2: APS reductase | 2 Glutathione + Adenosine 5-phosphosulfate + 1.43201 prot_G01099 → Adenosine 5-monophosphate + 2 H+, proton + Sulfite + Glutathione disulfide | chloroplast | 1.8.4.9 | ATYo_0_4G14310 | -
ATPSL_h_EXP_2: ATP sulfurylase | Adenosine 5-triphosphate + H+, proton + Sulfate + 5.7425 prot_G01013 → Diphosphate, Pyrophosphate + Adenosine 5-phosphosulfate | chloroplast | 2.7.7.4 | ATYo_0_4G21890 | -
APSR_h_EXP_3: APS reductase | 2 Glutathione + Adenosine 5-phosphosulfate + 1.40251 prot_G01040 → Adenosine 5-monophosphate + 2 H+, proton + Sulfite + Glutathione disulfide | chloroplast | 1.8.4.9 | ATYo_0_4G29340 | -
ATPSL_h_EXP_3: ATP sulfurylase | Adenosine 5-triphosphate + H+, proton + Sulfate + 5.74921 prot_G01250 → Diphosphate, Pyrophosphate + Adenosine 5-phosphosulfate | chloroplast | 2.7.7.4 | ATYo_0_5G42940 | -
SO3R_h: SO3 reductase | 7 H+, proton + Sulfite + 6 Reduced ferredoxin + 1.84182 prot_G01325 → 3 H2O, water + 6 Oxidized ferredoxin + Hydrosulfide | chloroplast | 1.8.7.1 | ATYo_0_5G13370 | -